modelKMX_COL (edkerk/pcSecYeastSpecies): Reactions with no subsystem (part 73 of 107)
Organism: an organism or community that the file does not name
17128 reactions and 738 genes.

reaction | equation | compartment | EC | gene rule | PMID
r_KLMA_20817_peptide_translation | 1129 ATP + 2258 H2O + 1129 GTP + 35 Val-tRNA(Val) + 49 Ile-tRNA(Ile) + 75 Leu-tRNA(Leu) + 4 Trp-tRNA(Trp) + 6 Met-tRNA(Met) + 3 Cys-tRNA(Cys) + 16 His-tRNA(His) + 24 Tyr-tRNA(Tyr) + 9 Ala-tRNA(Ala) + 35 Asn-tRNA(Asn) + 16 Gln-tRNA(Gln) + 23 Gly-tRNA(Gly) + 45 Lys-tRNA(Lys) + 17 Phe-tRNA(Phe) + 27 Pro-tRNA(Pro) + 58 Ser-tRNA(Ser) + 29 Thr-tRNA(Thr) + 37 Asp-tRNA(Asp) + 27 s_0428 + 29 s_0748 → 2258 H+ + 1129 ADP + 2258 phosphate + 1129 GDP + 35 tRNA(Val), cytoplasmic + 49 tRNA(Ile), cytoplasmic + 75 tRNA(Leu), cytoplasmic + 4 tRNA(Trp), cytoplasmic + 6 tRNA(Met), cytoplasmic + 3 tRNA(Cys), cytoplasmic + 16 tRNA(His), cytoplasmic + 24 tRNA(Tyr), cytoplasmic + 9 tRNA(Ala), cytoplasmic + 35 tRNA(Asn), cytoplasmic + 16 tRNA(Gln), cytoplasmic + 23 tRNA(Gly), cytoplasmic + 45 tRNA(Lys), cytoplasmic + 17 tRNA(Phe), cytoplasmic + 27 tRNA(Pro), cytoplasmic + 58 tRNA(Ser), cytoplasmic + 29 tRNA(Thr), cytoplasmic + 37 tRNA(Asp), cytoplasmic + KLMA 20817 peptide + 27 s_1583 + 29 s_1591 | cytoplasm | - | - | -
r_KLMA_20826_peptide_translation | 1023 ATP + 2046 H2O + 1023 GTP + 35 Val-tRNA(Val) + 37 Ile-tRNA(Ile) + 48 Leu-tRNA(Leu) + 17 Trp-tRNA(Trp) + 20 Met-tRNA(Met) + 9 Cys-tRNA(Cys) + 9 His-tRNA(His) + 23 Tyr-tRNA(Tyr) + 32 Ala-tRNA(Ala) + 23 Asn-tRNA(Asn) + 13 Gln-tRNA(Gln) + 35 Gly-tRNA(Gly) + 29 Lys-tRNA(Lys) + 27 Phe-tRNA(Phe) + 15 Pro-tRNA(Pro) + 54 Ser-tRNA(Ser) + 28 Thr-tRNA(Thr) + 18 Asp-tRNA(Asp) + 17 s_0428 + 22 s_0748 → 2046 H+ + 1023 ADP + 2046 phosphate + 1023 GDP + 35 tRNA(Val), cytoplasmic + 37 tRNA(Ile), cytoplasmic + 48 tRNA(Leu), cytoplasmic + 17 tRNA(Trp), cytoplasmic + 20 tRNA(Met), cytoplasmic + 9 tRNA(Cys), cytoplasmic + 9 tRNA(His), cytoplasmic + 23 tRNA(Tyr), cytoplasmic + 32 tRNA(Ala), cytoplasmic + 23 tRNA(Asn), cytoplasmic + 13 tRNA(Gln), cytoplasmic + 35 tRNA(Gly), cytoplasmic + 29 tRNA(Lys), cytoplasmic + 27 tRNA(Phe), cytoplasmic + 15 tRNA(Pro), cytoplasmic + 54 tRNA(Ser), cytoplasmic + 28 tRNA(Thr), cytoplasmic + 18 tRNA(Asp), cytoplasmic + KLMA 20826 peptide + 17 s_1583 + 22 s_1591 | cytoplasm | - | - | -
r_KLMA_20827_peptide_translation | 1117 ATP + 2234 H2O + 1117 GTP + 39 Val-tRNA(Val) + 27 Ile-tRNA(Ile) + 50 Leu-tRNA(Leu) + 10 Trp-tRNA(Trp) + 17 Met-tRNA(Met) + 13 Cys-tRNA(Cys) + 9 His-tRNA(His) + 19 Tyr-tRNA(Tyr) + 30 Ala-tRNA(Ala) + 27 Asn-tRNA(Asn) + 12 Gln-tRNA(Gln) + 45 Gly-tRNA(Gly) + 37 Lys-tRNA(Lys) + 26 Phe-tRNA(Phe) + 34 Pro-tRNA(Pro) + 39 Ser-tRNA(Ser) + 37 Thr-tRNA(Thr) + 27 Asp-tRNA(Asp) + 18 s_0428 + 42 s_0748 → 2234 H+ + 1117 ADP + 2234 phosphate + 1117 GDP + 39 tRNA(Val), cytoplasmic + 27 tRNA(Ile), cytoplasmic + 50 tRNA(Leu), cytoplasmic + 10 tRNA(Trp), cytoplasmic + 17 tRNA(Met), cytoplasmic + 13 tRNA(Cys), cytoplasmic + 9 tRNA(His), cytoplasmic + 19 tRNA(Tyr), cytoplasmic + 30 tRNA(Ala), cytoplasmic + 27 tRNA(Asn), cytoplasmic + 12 tRNA(Gln), cytoplasmic + 45 tRNA(Gly), cytoplasmic + 37 tRNA(Lys), cytoplasmic + 26 tRNA(Phe), cytoplasmic + 34 tRNA(Pro), cytoplasmic + 39 tRNA(Ser), cytoplasmic + 37 tRNA(Thr), cytoplasmic + 27 tRNA(Asp), cytoplasmic + KLMA 20827 peptide + 18 s_1583 + 42 s_1591 | cytoplasm | - | - | -
r_KLMA_20829_peptide_translation | 945 ATP + 1890 H2O + 945 GTP + 16 Val-tRNA(Val) + 19 Ile-tRNA(Ile) + 58 Leu-tRNA(Leu) + 6 Trp-tRNA(Trp) + 4 Met-tRNA(Met) + 8 Cys-tRNA(Cys) + 12 His-tRNA(His) + 30 Tyr-tRNA(Tyr) + 23 Ala-tRNA(Ala) + 36 Asn-tRNA(Asn) + 19 Gln-tRNA(Gln) + 26 Gly-tRNA(Gly) + 23 Lys-tRNA(Lys) + 25 Phe-tRNA(Phe) + 17 Pro-tRNA(Pro) + 45 Ser-tRNA(Ser) + 29 Thr-tRNA(Thr) + 26 Asp-tRNA(Asp) + 16 s_0428 + 34 s_0748 → 1890 H+ + 945 ADP + 1890 phosphate + 945 GDP + 16 tRNA(Val), cytoplasmic + 19 tRNA(Ile), cytoplasmic + 58 tRNA(Leu), cytoplasmic + 6 tRNA(Trp), cytoplasmic + 4 tRNA(Met), cytoplasmic + 8 tRNA(Cys), cytoplasmic + 12 tRNA(His), cytoplasmic + 30 tRNA(Tyr), cytoplasmic + 23 tRNA(Ala), cytoplasmic + 36 tRNA(Asn), cytoplasmic + 19 tRNA(Gln), cytoplasmic + 26 tRNA(Gly), cytoplasmic + 23 tRNA(Lys), cytoplasmic + 25 tRNA(Phe), cytoplasmic + 17 tRNA(Pro), cytoplasmic + 45 tRNA(Ser), cytoplasmic + 29 tRNA(Thr), cytoplasmic + 26 tRNA(Asp), cytoplasmic + KLMA 20829 peptide + 16 s_1583 + 34 s_1591 | cytoplasm | - | - | -
r_KLMA_20830_peptide_translation | 1163 ATP + 2326 H2O + 1163 GTP + 42 Val-tRNA(Val) + 41 Ile-tRNA(Ile) + 44 Leu-tRNA(Leu) + 7 Trp-tRNA(Trp) + 21 Met-tRNA(Met) + 11 Cys-tRNA(Cys) + 10 His-tRNA(His) + 30 Tyr-tRNA(Tyr) + 46 Ala-tRNA(Ala) + 28 Asn-tRNA(Asn) + 14 Gln-tRNA(Gln) + 42 Gly-tRNA(Gly) + 31 Lys-tRNA(Lys) + 43 Phe-tRNA(Phe) + 24 Pro-tRNA(Pro) + 53 Ser-tRNA(Ser) + 27 Thr-tRNA(Thr) + 18 Asp-tRNA(Asp) + 24 s_0428 + 25 s_0748 → 2326 H+ + 1163 ADP + 2326 phosphate + 1163 GDP + 42 tRNA(Val), cytoplasmic + 41 tRNA(Ile), cytoplasmic + 44 tRNA(Leu), cytoplasmic + 7 tRNA(Trp), cytoplasmic + 21 tRNA(Met), cytoplasmic + 11 tRNA(Cys), cytoplasmic + 10 tRNA(His), cytoplasmic + 30 tRNA(Tyr), cytoplasmic + 46 tRNA(Ala), cytoplasmic + 28 tRNA(Asn), cytoplasmic + 14 tRNA(Gln), cytoplasmic + 42 tRNA(Gly), cytoplasmic + 31 tRNA(Lys), cytoplasmic + 43 tRNA(Phe), cytoplasmic + 24 tRNA(Pro), cytoplasmic + 53 tRNA(Ser), cytoplasmic + 27 tRNA(Thr), cytoplasmic + 18 tRNA(Asp), cytoplasmic + KLMA 20830 peptide + 24 s_1583 + 25 s_1591 | cytoplasm | - | - | -
r_KLMA_20831_peptide_translation | 979 ATP + 1958 H2O + 979 GTP + 27 Val-tRNA(Val) + 41 Ile-tRNA(Ile) + 48 Leu-tRNA(Leu) + 5 Trp-tRNA(Trp) + 21 Met-tRNA(Met) + 12 Cys-tRNA(Cys) + 14 His-tRNA(His) + 17 Tyr-tRNA(Tyr) + 36 Ala-tRNA(Ala) + 25 Asn-tRNA(Asn) + 16 Gln-tRNA(Gln) + 34 Gly-tRNA(Gly) + 32 Lys-tRNA(Lys) + 22 Phe-tRNA(Phe) + 21 Pro-tRNA(Pro) + 28 Ser-tRNA(Ser) + 24 Thr-tRNA(Thr) + 27 Asp-tRNA(Asp) + 14 s_0428 + 25 s_0748 → 1958 H+ + 979 ADP + 1958 phosphate + 979 GDP + 27 tRNA(Val), cytoplasmic + 41 tRNA(Ile), cytoplasmic + 48 tRNA(Leu), cytoplasmic + 5 tRNA(Trp), cytoplasmic + 21 tRNA(Met), cytoplasmic + 12 tRNA(Cys), cytoplasmic + 14 tRNA(His), cytoplasmic + 17 tRNA(Tyr), cytoplasmic + 36 tRNA(Ala), cytoplasmic + 25 tRNA(Asn), cytoplasmic + 16 tRNA(Gln), cytoplasmic + 34 tRNA(Gly), cytoplasmic + 32 tRNA(Lys), cytoplasmic + 22 tRNA(Phe), cytoplasmic + 21 tRNA(Pro), cytoplasmic + 28 tRNA(Ser), cytoplasmic + 24 tRNA(Thr), cytoplasmic + 27 tRNA(Asp), cytoplasmic + KLMA 20831 peptide + 14 s_1583 + 25 s_1591 | cytoplasm | - | - | -
r_KLMA_20832_peptide_translation | 459 ATP + 918 H2O + 459 GTP + 15 Val-tRNA(Val) + 17 Ile-tRNA(Ile) + 26 Leu-tRNA(Leu) + 2 Trp-tRNA(Trp) + 6 Met-tRNA(Met) + 4 Cys-tRNA(Cys) + 6 His-tRNA(His) + 4 Tyr-tRNA(Tyr) + 8 Ala-tRNA(Ala) + 8 Asn-tRNA(Asn) + 5 Gln-tRNA(Gln) + 18 Gly-tRNA(Gly) + 16 Lys-tRNA(Lys) + 11 Phe-tRNA(Phe) + 11 Pro-tRNA(Pro) + 12 Ser-tRNA(Ser) + 23 Thr-tRNA(Thr) + 16 Asp-tRNA(Asp) + 7 s_0428 + 14 s_0748 → 918 H+ + 459 ADP + 918 phosphate + 459 GDP + 15 tRNA(Val), cytoplasmic + 17 tRNA(Ile), cytoplasmic + 26 tRNA(Leu), cytoplasmic + 2 tRNA(Trp), cytoplasmic + 6 tRNA(Met), cytoplasmic + 4 tRNA(Cys), cytoplasmic + 6 tRNA(His), cytoplasmic + 4 tRNA(Tyr), cytoplasmic + 8 tRNA(Ala), cytoplasmic + 8 tRNA(Asn), cytoplasmic + 5 tRNA(Gln), cytoplasmic + 18 tRNA(Gly), cytoplasmic + 16 tRNA(Lys), cytoplasmic + 11 tRNA(Phe), cytoplasmic + 11 tRNA(Pro), cytoplasmic + 12 tRNA(Ser), cytoplasmic + 23 tRNA(Thr), cytoplasmic + 16 tRNA(Asp), cytoplasmic + KLMA 20832 peptide + 7 s_1583 + 14 s_1591 | cytoplasm | - | - | -
r_KLMA_20833_peptide_translation | 1073 ATP + 2146 H2O + 1073 GTP + 45 Val-tRNA(Val) + 37 Ile-tRNA(Ile) + 59 Leu-tRNA(Leu) + 11 Trp-tRNA(Trp) + 18 Met-tRNA(Met) + 10 Cys-tRNA(Cys) + 10 His-tRNA(His) + 18 Tyr-tRNA(Tyr) + 45 Ala-tRNA(Ala) + 16 Asn-tRNA(Asn) + 10 Gln-tRNA(Gln) + 33 Gly-tRNA(Gly) + 21 Lys-tRNA(Lys) + 31 Phe-tRNA(Phe) + 18 Pro-tRNA(Pro) + 68 Ser-tRNA(Ser) + 32 Thr-tRNA(Thr) + 14 Asp-tRNA(Asp) + 20 s_0428 + 20 s_0748 → 2146 H+ + 1073 ADP + 2146 phosphate + 1073 GDP + 45 tRNA(Val), cytoplasmic + 37 tRNA(Ile), cytoplasmic + 59 tRNA(Leu), cytoplasmic + 11 tRNA(Trp), cytoplasmic + 18 tRNA(Met), cytoplasmic + 10 tRNA(Cys), cytoplasmic + 10 tRNA(His), cytoplasmic + 18 tRNA(Tyr), cytoplasmic + 45 tRNA(Ala), cytoplasmic + 16 tRNA(Asn), cytoplasmic + 10 tRNA(Gln), cytoplasmic + 33 tRNA(Gly), cytoplasmic + 21 tRNA(Lys), cytoplasmic + 31 tRNA(Phe), cytoplasmic + 18 tRNA(Pro), cytoplasmic + 68 tRNA(Ser), cytoplasmic + 32 tRNA(Thr), cytoplasmic + 14 tRNA(Asp), cytoplasmic + KLMA 20833 peptide + 20 s_1583 + 20 s_1591 | cytoplasm | - | - | -
r_KLMA_20834_peptide_translation | 1109 ATP + 2218 H2O + 1109 GTP + 28 Val-tRNA(Val) + 46 Ile-tRNA(Ile) + 53 Leu-tRNA(Leu) + 4 Trp-tRNA(Trp) + 13 Met-tRNA(Met) + 7 Cys-tRNA(Cys) + 10 His-tRNA(His) + 21 Tyr-tRNA(Tyr) + 34 Ala-tRNA(Ala) + 19 Asn-tRNA(Asn) + 17 Gln-tRNA(Gln) + 39 Gly-tRNA(Gly) + 38 Lys-tRNA(Lys) + 24 Phe-tRNA(Phe) + 45 Pro-tRNA(Pro) + 40 Ser-tRNA(Ser) + 33 Thr-tRNA(Thr) + 36 Asp-tRNA(Asp) + 12 s_0428 + 35 s_0748 → 2218 H+ + 1109 ADP + 2218 phosphate + 1109 GDP + 28 tRNA(Val), cytoplasmic + 46 tRNA(Ile), cytoplasmic + 53 tRNA(Leu), cytoplasmic + 4 tRNA(Trp), cytoplasmic + 13 tRNA(Met), cytoplasmic + 7 tRNA(Cys), cytoplasmic + 10 tRNA(His), cytoplasmic + 21 tRNA(Tyr), cytoplasmic + 34 tRNA(Ala), cytoplasmic + 19 tRNA(Asn), cytoplasmic + 17 tRNA(Gln), cytoplasmic + 39 tRNA(Gly), cytoplasmic + 38 tRNA(Lys), cytoplasmic + 24 tRNA(Phe), cytoplasmic + 45 tRNA(Pro), cytoplasmic + 40 tRNA(Ser), cytoplasmic + 33 tRNA(Thr), cytoplasmic + 36 tRNA(Asp), cytoplasmic + KLMA 20834 peptide + 12 s_1583 + 35 s_1591 | cytoplasm | - | - | -
r_KLMA_30001_peptide_translation | 1137 ATP + 2274 H2O + 1137 GTP + 56 Val-tRNA(Val) + 41 Ile-tRNA(Ile) + 58 Leu-tRNA(Leu) + 4 Trp-tRNA(Trp) + 22 Met-tRNA(Met) + 10 Cys-tRNA(Cys) + 7 His-tRNA(His) + 21 Tyr-tRNA(Tyr) + 56 Ala-tRNA(Ala) + 20 Asn-tRNA(Asn) + 17 Gln-tRNA(Gln) + 49 Gly-tRNA(Gly) + 28 Lys-tRNA(Lys) + 39 Phe-tRNA(Phe) + 15 Pro-tRNA(Pro) + 49 Ser-tRNA(Ser) + 25 Thr-tRNA(Thr) + 13 Asp-tRNA(Asp) + 13 s_0428 + 25 s_0748 → 2274 H+ + 1137 ADP + 2274 phosphate + 1137 GDP + 56 tRNA(Val), cytoplasmic + 41 tRNA(Ile), cytoplasmic + 58 tRNA(Leu), cytoplasmic + 4 tRNA(Trp), cytoplasmic + 22 tRNA(Met), cytoplasmic + 10 tRNA(Cys), cytoplasmic + 7 tRNA(His), cytoplasmic + 21 tRNA(Tyr), cytoplasmic + 56 tRNA(Ala), cytoplasmic + 20 tRNA(Asn), cytoplasmic + 17 tRNA(Gln), cytoplasmic + 49 tRNA(Gly), cytoplasmic + 28 tRNA(Lys), cytoplasmic + 39 tRNA(Phe), cytoplasmic + 15 tRNA(Pro), cytoplasmic + 49 tRNA(Ser), cytoplasmic + 25 tRNA(Thr), cytoplasmic + 13 tRNA(Asp), cytoplasmic + KLMA 30001 peptide + 13 s_1583 + 25 s_1591 | cytoplasm | - | - | -
r_KLMA_30009_peptide_translation | 2053 ATP + 4106 H2O + 2053 GTP + 74 Val-tRNA(Val) + 54 Ile-tRNA(Ile) + 75 Leu-tRNA(Leu) + 19 Trp-tRNA(Trp) + 10 Met-tRNA(Met) + 7 Cys-tRNA(Cys) + 37 His-tRNA(His) + 54 Tyr-tRNA(Tyr) + 49 Ala-tRNA(Ala) + 58 Asn-tRNA(Asn) + 28 Gln-tRNA(Gln) + 68 Gly-tRNA(Gly) + 82 Lys-tRNA(Lys) + 58 Phe-tRNA(Phe) + 51 Pro-tRNA(Pro) + 62 Ser-tRNA(Ser) + 49 Thr-tRNA(Thr) + 75 Asp-tRNA(Asp) + 34 s_0428 + 82 s_0748 → 4106 H+ + 2053 ADP + 4106 phosphate + 2053 GDP + 74 tRNA(Val), cytoplasmic + 54 tRNA(Ile), cytoplasmic + 75 tRNA(Leu), cytoplasmic + 19 tRNA(Trp), cytoplasmic + 10 tRNA(Met), cytoplasmic + 7 tRNA(Cys), cytoplasmic + 37 tRNA(His), cytoplasmic + 54 tRNA(Tyr), cytoplasmic + 49 tRNA(Ala), cytoplasmic + 58 tRNA(Asn), cytoplasmic + 28 tRNA(Gln), cytoplasmic + 68 tRNA(Gly), cytoplasmic + 82 tRNA(Lys), cytoplasmic + 58 tRNA(Phe), cytoplasmic + 51 tRNA(Pro), cytoplasmic + 62 tRNA(Ser), cytoplasmic + 49 tRNA(Thr), cytoplasmic + 75 tRNA(Asp), cytoplasmic + KLMA 30009 peptide + 34 s_1583 + 82 s_1591 | cytoplasm | - | - | -
r_KLMA_30010_peptide_translation | 1177 ATP + 2354 H2O + 1177 GTP + 43 Val-tRNA(Val) + 37 Ile-tRNA(Ile) + 58 Leu-tRNA(Leu) + 8 Trp-tRNA(Trp) + 19 Met-tRNA(Met) + 9 Cys-tRNA(Cys) + 9 His-tRNA(His) + 27 Tyr-tRNA(Tyr) + 49 Ala-tRNA(Ala) + 28 Asn-tRNA(Asn) + 16 Gln-tRNA(Gln) + 43 Gly-tRNA(Gly) + 32 Lys-tRNA(Lys) + 39 Phe-tRNA(Phe) + 19 Pro-tRNA(Pro) + 49 Ser-tRNA(Ser) + 30 Thr-tRNA(Thr) + 20 Asp-tRNA(Asp) + 22 s_0428 + 31 s_0748 → 2354 H+ + 1177 ADP + 2354 phosphate + 1177 GDP + 43 tRNA(Val), cytoplasmic + 37 tRNA(Ile), cytoplasmic + 58 tRNA(Leu), cytoplasmic + 8 tRNA(Trp), cytoplasmic + 19 tRNA(Met), cytoplasmic + 9 tRNA(Cys), cytoplasmic + 9 tRNA(His), cytoplasmic + 27 tRNA(Tyr), cytoplasmic + 49 tRNA(Ala), cytoplasmic + 28 tRNA(Asn), cytoplasmic + 16 tRNA(Gln), cytoplasmic + 43 tRNA(Gly), cytoplasmic + 32 tRNA(Lys), cytoplasmic + 39 tRNA(Phe), cytoplasmic + 19 tRNA(Pro), cytoplasmic + 49 tRNA(Ser), cytoplasmic + 30 tRNA(Thr), cytoplasmic + 20 tRNA(Asp), cytoplasmic + KLMA 30010 peptide + 22 s_1583 + 31 s_1591 | cytoplasm | - | - | -
r_KLMA_30011_peptide_translation | 1693 ATP + 3386 H2O + 1693 GTP + 69 Val-tRNA(Val) + 45 Ile-tRNA(Ile) + 72 Leu-tRNA(Leu) + 11 Trp-tRNA(Trp) + 12 Met-tRNA(Met) + 5 Cys-tRNA(Cys) + 13 His-tRNA(His) + 30 Tyr-tRNA(Tyr) + 55 Ala-tRNA(Ala) + 48 Asn-tRNA(Asn) + 20 Gln-tRNA(Gln) + 73 Gly-tRNA(Gly) + 68 Lys-tRNA(Lys) + 41 Phe-tRNA(Phe) + 32 Pro-tRNA(Pro) + 60 Ser-tRNA(Ser) + 41 Thr-tRNA(Thr) + 54 Asp-tRNA(Asp) + 31 s_0428 + 66 s_0748 → 3386 H+ + 1693 ADP + 3386 phosphate + 1693 GDP + 69 tRNA(Val), cytoplasmic + 45 tRNA(Ile), cytoplasmic + 72 tRNA(Leu), cytoplasmic + 11 tRNA(Trp), cytoplasmic + 12 tRNA(Met), cytoplasmic + 5 tRNA(Cys), cytoplasmic + 13 tRNA(His), cytoplasmic + 30 tRNA(Tyr), cytoplasmic + 55 tRNA(Ala), cytoplasmic + 48 tRNA(Asn), cytoplasmic + 20 tRNA(Gln), cytoplasmic + 73 tRNA(Gly), cytoplasmic + 68 tRNA(Lys), cytoplasmic + 41 tRNA(Phe), cytoplasmic + 32 tRNA(Pro), cytoplasmic + 60 tRNA(Ser), cytoplasmic + 41 tRNA(Thr), cytoplasmic + 54 tRNA(Asp), cytoplasmic + KLMA 30011 peptide + 31 s_1583 + 66 s_1591 | cytoplasm | - | - | -
r_KLMA_30013_peptide_translation | 1129 ATP + 2258 H2O + 1129 GTP + 35 Val-tRNA(Val) + 30 Ile-tRNA(Ile) + 62 Leu-tRNA(Leu) + 5 Trp-tRNA(Trp) + 14 Met-tRNA(Met) + 4 Cys-tRNA(Cys) + 13 His-tRNA(His) + 20 Tyr-tRNA(Tyr) + 38 Ala-tRNA(Ala) + 30 Asn-tRNA(Asn) + 21 Gln-tRNA(Gln) + 36 Gly-tRNA(Gly) + 49 Lys-tRNA(Lys) + 26 Phe-tRNA(Phe) + 21 Pro-tRNA(Pro) + 34 Ser-tRNA(Ser) + 30 Thr-tRNA(Thr) + 31 Asp-tRNA(Asp) + 24 s_0428 + 41 s_0748 → 2258 H+ + 1129 ADP + 2258 phosphate + 1129 GDP + 35 tRNA(Val), cytoplasmic + 30 tRNA(Ile), cytoplasmic + 62 tRNA(Leu), cytoplasmic + 5 tRNA(Trp), cytoplasmic + 14 tRNA(Met), cytoplasmic + 4 tRNA(Cys), cytoplasmic + 13 tRNA(His), cytoplasmic + 20 tRNA(Tyr), cytoplasmic + 38 tRNA(Ala), cytoplasmic + 30 tRNA(Asn), cytoplasmic + 21 tRNA(Gln), cytoplasmic + 36 tRNA(Gly), cytoplasmic + 49 tRNA(Lys), cytoplasmic + 26 tRNA(Phe), cytoplasmic + 21 tRNA(Pro), cytoplasmic + 34 tRNA(Ser), cytoplasmic + 30 tRNA(Thr), cytoplasmic + 31 tRNA(Asp), cytoplasmic + KLMA 30013 peptide + 24 s_1583 + 41 s_1591 | cytoplasm | - | - | -
r_KLMA_30016_peptide_translation | 621 ATP + 1242 H2O + 621 GTP + 18 Val-tRNA(Val) + 25 Ile-tRNA(Ile) + 28 Leu-tRNA(Leu) + 6 Trp-tRNA(Trp) + 3 Met-tRNA(Met) + Cys-tRNA(Cys) + 5 His-tRNA(His) + 9 Tyr-tRNA(Tyr) + 22 Ala-tRNA(Ala) + 19 Asn-tRNA(Asn) + 10 Gln-tRNA(Gln) + 19 Gly-tRNA(Gly) + 26 Lys-tRNA(Lys) + 9 Phe-tRNA(Phe) + 19 Pro-tRNA(Pro) + 19 Ser-tRNA(Ser) + 23 Thr-tRNA(Thr) + 20 Asp-tRNA(Asp) + 10 s_0428 + 19 s_0748 → 1242 H+ + 621 ADP + 1242 phosphate + 621 GDP + 18 tRNA(Val), cytoplasmic + 25 tRNA(Ile), cytoplasmic + 28 tRNA(Leu), cytoplasmic + 6 tRNA(Trp), cytoplasmic + 3 tRNA(Met), cytoplasmic + tRNA(Cys), cytoplasmic + 5 tRNA(His), cytoplasmic + 9 tRNA(Tyr), cytoplasmic + 22 tRNA(Ala), cytoplasmic + 19 tRNA(Asn), cytoplasmic + 10 tRNA(Gln), cytoplasmic + 19 tRNA(Gly), cytoplasmic + 26 tRNA(Lys), cytoplasmic + 9 tRNA(Phe), cytoplasmic + 19 tRNA(Pro), cytoplasmic + 19 tRNA(Ser), cytoplasmic + 23 tRNA(Thr), cytoplasmic + 20 tRNA(Asp), cytoplasmic + KLMA 30016 peptide + 10 s_1583 + 19 s_1591 | cytoplasm | - | - | -
r_KLMA_30017_peptide_translation | 1141 ATP + 2282 H2O + 1141 GTP + 45 Val-tRNA(Val) + 61 Ile-tRNA(Ile) + 43 Leu-tRNA(Leu) + 11 Trp-tRNA(Trp) + 16 Met-tRNA(Met) + 12 Cys-tRNA(Cys) + 10 His-tRNA(His) + 24 Tyr-tRNA(Tyr) + 45 Ala-tRNA(Ala) + 23 Asn-tRNA(Asn) + 12 Gln-tRNA(Gln) + 41 Gly-tRNA(Gly) + 20 Lys-tRNA(Lys) + 41 Phe-tRNA(Phe) + 24 Pro-tRNA(Pro) + 48 Ser-tRNA(Ser) + 34 Thr-tRNA(Thr) + 16 Asp-tRNA(Asp) + 22 s_0428 + 22 s_0748 → 2282 H+ + 1141 ADP + 2282 phosphate + 1141 GDP + 45 tRNA(Val), cytoplasmic + 61 tRNA(Ile), cytoplasmic + 43 tRNA(Leu), cytoplasmic + 11 tRNA(Trp), cytoplasmic + 16 tRNA(Met), cytoplasmic + 12 tRNA(Cys), cytoplasmic + 10 tRNA(His), cytoplasmic + 24 tRNA(Tyr), cytoplasmic + 45 tRNA(Ala), cytoplasmic + 23 tRNA(Asn), cytoplasmic + 12 tRNA(Gln), cytoplasmic + 41 tRNA(Gly), cytoplasmic + 20 tRNA(Lys), cytoplasmic + 41 tRNA(Phe), cytoplasmic + 24 tRNA(Pro), cytoplasmic + 48 tRNA(Ser), cytoplasmic + 34 tRNA(Thr), cytoplasmic + 16 tRNA(Asp), cytoplasmic + KLMA 30017 peptide + 22 s_1583 + 22 s_1591 | cytoplasm | - | - | -
r_KLMA_30018_peptide_translation | 685 ATP + 1370 H2O + 685 GTP + 28 Val-tRNA(Val) + 19 Ile-tRNA(Ile) + 33 Leu-tRNA(Leu) + 3 Trp-tRNA(Trp) + 3 Met-tRNA(Met) + 2 Cys-tRNA(Cys) + 8 His-tRNA(His) + 13 Tyr-tRNA(Tyr) + 28 Ala-tRNA(Ala) + 19 Asn-tRNA(Asn) + 13 Gln-tRNA(Gln) + 17 Gly-tRNA(Gly) + 30 Lys-tRNA(Lys) + 18 Phe-tRNA(Phe) + 11 Pro-tRNA(Pro) + 18 Ser-tRNA(Ser) + 24 Thr-tRNA(Thr) + 22 Asp-tRNA(Asp) + 9 s_0428 + 24 s_0748 → 1370 H+ + 685 ADP + 1370 phosphate + 685 GDP + 28 tRNA(Val), cytoplasmic + 19 tRNA(Ile), cytoplasmic + 33 tRNA(Leu), cytoplasmic + 3 tRNA(Trp), cytoplasmic + 3 tRNA(Met), cytoplasmic + 2 tRNA(Cys), cytoplasmic + 8 tRNA(His), cytoplasmic + 13 tRNA(Tyr), cytoplasmic + 28 tRNA(Ala), cytoplasmic + 19 tRNA(Asn), cytoplasmic + 13 tRNA(Gln), cytoplasmic + 17 tRNA(Gly), cytoplasmic + 30 tRNA(Lys), cytoplasmic + 18 tRNA(Phe), cytoplasmic + 11 tRNA(Pro), cytoplasmic + 18 tRNA(Ser), cytoplasmic + 24 tRNA(Thr), cytoplasmic + 22 tRNA(Asp), cytoplasmic + KLMA 30018 peptide + 9 s_1583 + 24 s_1591 | cytoplasm | - | - | -
r_KLMA_30019_peptide_translation | 1077 ATP + 2154 H2O + 1077 GTP + 39 Val-tRNA(Val) + 38 Ile-tRNA(Ile) + 39 Leu-tRNA(Leu) + 9 Trp-tRNA(Trp) + 3 Met-tRNA(Met) + Cys-tRNA(Cys) + 11 His-tRNA(His) + 18 Tyr-tRNA(Tyr) + 26 Ala-tRNA(Ala) + 22 Asn-tRNA(Asn) + 13 Gln-tRNA(Gln) + 36 Gly-tRNA(Gly) + 44 Lys-tRNA(Lys) + 31 Phe-tRNA(Phe) + 28 Pro-tRNA(Pro) + 46 Ser-tRNA(Ser) + 33 Thr-tRNA(Thr) + 36 Asp-tRNA(Asp) + 23 s_0428 + 42 s_0748 → 2154 H+ + 1077 ADP + 2154 phosphate + 1077 GDP + 39 tRNA(Val), cytoplasmic + 38 tRNA(Ile), cytoplasmic + 39 tRNA(Leu), cytoplasmic + 9 tRNA(Trp), cytoplasmic + 3 tRNA(Met), cytoplasmic + tRNA(Cys), cytoplasmic + 11 tRNA(His), cytoplasmic + 18 tRNA(Tyr), cytoplasmic + 26 tRNA(Ala), cytoplasmic + 22 tRNA(Asn), cytoplasmic + 13 tRNA(Gln), cytoplasmic + 36 tRNA(Gly), cytoplasmic + 44 tRNA(Lys), cytoplasmic + 31 tRNA(Phe), cytoplasmic + 28 tRNA(Pro), cytoplasmic + 46 tRNA(Ser), cytoplasmic + 33 tRNA(Thr), cytoplasmic + 36 tRNA(Asp), cytoplasmic + KLMA 30019 peptide + 23 s_1583 + 42 s_1591 | cytoplasm | - | - | -
r_KLMA_30024_peptide_translation | 793 ATP + 1586 H2O + 793 GTP + 31 Val-tRNA(Val) + 25 Ile-tRNA(Ile) + 39 Leu-tRNA(Leu) + 4 Trp-tRNA(Trp) + 13 Met-tRNA(Met) + 3 Cys-tRNA(Cys) + 13 His-tRNA(His) + 15 Tyr-tRNA(Tyr) + 33 Ala-tRNA(Ala) + 16 Asn-tRNA(Asn) + 18 Gln-tRNA(Gln) + 22 Gly-tRNA(Gly) + 36 Lys-tRNA(Lys) + 12 Phe-tRNA(Phe) + 20 Pro-tRNA(Pro) + 24 Ser-tRNA(Ser) + 21 Thr-tRNA(Thr) + 20 Asp-tRNA(Asp) + 4 s_0428 + 27 s_0748 → 1586 H+ + 793 ADP + 1586 phosphate + 793 GDP + 31 tRNA(Val), cytoplasmic + 25 tRNA(Ile), cytoplasmic + 39 tRNA(Leu), cytoplasmic + 4 tRNA(Trp), cytoplasmic + 13 tRNA(Met), cytoplasmic + 3 tRNA(Cys), cytoplasmic + 13 tRNA(His), cytoplasmic + 15 tRNA(Tyr), cytoplasmic + 33 tRNA(Ala), cytoplasmic + 16 tRNA(Asn), cytoplasmic + 18 tRNA(Gln), cytoplasmic + 22 tRNA(Gly), cytoplasmic + 36 tRNA(Lys), cytoplasmic + 12 tRNA(Phe), cytoplasmic + 20 tRNA(Pro), cytoplasmic + 24 tRNA(Ser), cytoplasmic + 21 tRNA(Thr), cytoplasmic + 20 tRNA(Asp), cytoplasmic + KLMA 30024 peptide + 4 s_1583 + 27 s_1591 | cytoplasm | - | - | -
r_KLMA_30028_peptide_translation | 1249 ATP + 2498 H2O + 1249 GTP + 56 Val-tRNA(Val) + 30 Ile-tRNA(Ile) + 58 Leu-tRNA(Leu) + 8 Trp-tRNA(Trp) + 13 Met-tRNA(Met) + 6 Cys-tRNA(Cys) + 18 His-tRNA(His) + 28 Tyr-tRNA(Tyr) + 37 Ala-tRNA(Ala) + 44 Asn-tRNA(Asn) + 26 Gln-tRNA(Gln) + 34 Gly-tRNA(Gly) + 41 Lys-tRNA(Lys) + 32 Phe-tRNA(Phe) + 22 Pro-tRNA(Pro) + 37 Ser-tRNA(Ser) + 31 Thr-tRNA(Thr) + 39 Asp-tRNA(Asp) + 32 s_0428 + 32 s_0748 → 2498 H+ + 1249 ADP + 2498 phosphate + 1249 GDP + 56 tRNA(Val), cytoplasmic + 30 tRNA(Ile), cytoplasmic + 58 tRNA(Leu), cytoplasmic + 8 tRNA(Trp), cytoplasmic + 13 tRNA(Met), cytoplasmic + 6 tRNA(Cys), cytoplasmic + 18 tRNA(His), cytoplasmic + 28 tRNA(Tyr), cytoplasmic + 37 tRNA(Ala), cytoplasmic + 44 tRNA(Asn), cytoplasmic + 26 tRNA(Gln), cytoplasmic + 34 tRNA(Gly), cytoplasmic + 41 tRNA(Lys), cytoplasmic + 32 tRNA(Phe), cytoplasmic + 22 tRNA(Pro), cytoplasmic + 37 tRNA(Ser), cytoplasmic + 31 tRNA(Thr), cytoplasmic + 39 tRNA(Asp), cytoplasmic + KLMA 30028 peptide + 32 s_1583 + 32 s_1591 | cytoplasm | - | - | -
r_KLMA_30029_peptide_translation | 987 ATP + 1974 H2O + 987 GTP + 49 Val-tRNA(Val) + 30 Ile-tRNA(Ile) + 45 Leu-tRNA(Leu) + 3 Trp-tRNA(Trp) + 9 Met-tRNA(Met) + 6 Cys-tRNA(Cys) + 11 His-tRNA(His) + 16 Tyr-tRNA(Tyr) + 37 Ala-tRNA(Ala) + 18 Asn-tRNA(Asn) + 20 Gln-tRNA(Gln) + 38 Gly-tRNA(Gly) + 30 Lys-tRNA(Lys) + 17 Phe-tRNA(Phe) + 16 Pro-tRNA(Pro) + 35 Ser-tRNA(Ser) + 26 Thr-tRNA(Thr) + 25 Asp-tRNA(Asp) + 24 s_0428 + 38 s_0748 → 1974 H+ + 987 ADP + 1974 phosphate + 987 GDP + 49 tRNA(Val), cytoplasmic + 30 tRNA(Ile), cytoplasmic + 45 tRNA(Leu), cytoplasmic + 3 tRNA(Trp), cytoplasmic + 9 tRNA(Met), cytoplasmic + 6 tRNA(Cys), cytoplasmic + 11 tRNA(His), cytoplasmic + 16 tRNA(Tyr), cytoplasmic + 37 tRNA(Ala), cytoplasmic + 18 tRNA(Asn), cytoplasmic + 20 tRNA(Gln), cytoplasmic + 38 tRNA(Gly), cytoplasmic + 30 tRNA(Lys), cytoplasmic + 17 tRNA(Phe), cytoplasmic + 16 tRNA(Pro), cytoplasmic + 35 tRNA(Ser), cytoplasmic + 26 tRNA(Thr), cytoplasmic + 25 tRNA(Asp), cytoplasmic + KLMA 30029 peptide + 24 s_1583 + 38 s_1591 | cytoplasm | - | - | -
r_KLMA_30031_peptide_translation | 809 ATP + 1618 H2O + 809 GTP + 26 Val-tRNA(Val) + 24 Ile-tRNA(Ile) + 34 Leu-tRNA(Leu) + 11 Trp-tRNA(Trp) + 8 Met-tRNA(Met) + 8 His-tRNA(His) + 10 Tyr-tRNA(Tyr) + 29 Ala-tRNA(Ala) + 22 Asn-tRNA(Asn) + 17 Gln-tRNA(Gln) + 18 Gly-tRNA(Gly) + 35 Lys-tRNA(Lys) + 23 Phe-tRNA(Phe) + 21 Pro-tRNA(Pro) + 21 Ser-tRNA(Ser) + 26 Thr-tRNA(Thr) + 26 Asp-tRNA(Asp) + 19 s_0428 + 26 s_0748 → 1618 H+ + 809 ADP + 1618 phosphate + 809 GDP + 26 tRNA(Val), cytoplasmic + 24 tRNA(Ile), cytoplasmic + 34 tRNA(Leu), cytoplasmic + 11 tRNA(Trp), cytoplasmic + 8 tRNA(Met), cytoplasmic + 8 tRNA(His), cytoplasmic + 10 tRNA(Tyr), cytoplasmic + 29 tRNA(Ala), cytoplasmic + 22 tRNA(Asn), cytoplasmic + 17 tRNA(Gln), cytoplasmic + 18 tRNA(Gly), cytoplasmic + 35 tRNA(Lys), cytoplasmic + 23 tRNA(Phe), cytoplasmic + 21 tRNA(Pro), cytoplasmic + 21 tRNA(Ser), cytoplasmic + 26 tRNA(Thr), cytoplasmic + 26 tRNA(Asp), cytoplasmic + KLMA 30031 peptide + 19 s_1583 + 26 s_1591 | cytoplasm | - | - | -
r_KLMA_30034_peptide_translation | 2595 ATP + 5190 H2O + 2595 GTP + 85 Val-tRNA(Val) + 101 Ile-tRNA(Ile) + 159 Leu-tRNA(Leu) + 17 Trp-tRNA(Trp) + 35 Met-tRNA(Met) + 22 Cys-tRNA(Cys) + 17 His-tRNA(His) + 45 Tyr-tRNA(Tyr) + 78 Ala-tRNA(Ala) + 58 Asn-tRNA(Asn) + 54 Gln-tRNA(Gln) + 71 Gly-tRNA(Gly) + 69 Lys-tRNA(Lys) + 61 Phe-tRNA(Phe) + 27 Pro-tRNA(Pro) + 127 Ser-tRNA(Ser) + 82 Thr-tRNA(Thr) + 57 Asp-tRNA(Asp) + 67 s_0428 + 65 s_0748 → 5190 H+ + 2595 ADP + 5190 phosphate + 2595 GDP + 85 tRNA(Val), cytoplasmic + 101 tRNA(Ile), cytoplasmic + 159 tRNA(Leu), cytoplasmic + 17 tRNA(Trp), cytoplasmic + 35 tRNA(Met), cytoplasmic + 22 tRNA(Cys), cytoplasmic + 17 tRNA(His), cytoplasmic + 45 tRNA(Tyr), cytoplasmic + 78 tRNA(Ala), cytoplasmic + 58 tRNA(Asn), cytoplasmic + 54 tRNA(Gln), cytoplasmic + 71 tRNA(Gly), cytoplasmic + 69 tRNA(Lys), cytoplasmic + 61 tRNA(Phe), cytoplasmic + 27 tRNA(Pro), cytoplasmic + 127 tRNA(Ser), cytoplasmic + 82 tRNA(Thr), cytoplasmic + 57 tRNA(Asp), cytoplasmic + KLMA 30034 peptide + 67 s_1583 + 65 s_1591 | cytoplasm | - | - | -
r_KLMA_30035_peptide_translation | 437 ATP + 874 H2O + 437 GTP + 12 Val-tRNA(Val) + 12 Ile-tRNA(Ile) + 27 Leu-tRNA(Leu) + Trp-tRNA(Trp) + 8 Met-tRNA(Met) + 2 Cys-tRNA(Cys) + 5 His-tRNA(His) + 16 Tyr-tRNA(Tyr) + 22 Ala-tRNA(Ala) + 7 Asn-tRNA(Asn) + 7 Gln-tRNA(Gln) + 16 Gly-tRNA(Gly) + 11 Lys-tRNA(Lys) + 15 Phe-tRNA(Phe) + 6 Pro-tRNA(Pro) + 16 Ser-tRNA(Ser) + 11 Thr-tRNA(Thr) + 8 Asp-tRNA(Asp) + 7 s_0428 + 9 s_0748 → 874 H+ + 437 ADP + 874 phosphate + 437 GDP + 12 tRNA(Val), cytoplasmic + 12 tRNA(Ile), cytoplasmic + 27 tRNA(Leu), cytoplasmic + tRNA(Trp), cytoplasmic + 8 tRNA(Met), cytoplasmic + 2 tRNA(Cys), cytoplasmic + 5 tRNA(His), cytoplasmic + 16 tRNA(Tyr), cytoplasmic + 22 tRNA(Ala), cytoplasmic + 7 tRNA(Asn), cytoplasmic + 7 tRNA(Gln), cytoplasmic + 16 tRNA(Gly), cytoplasmic + 11 tRNA(Lys), cytoplasmic + 15 tRNA(Phe), cytoplasmic + 6 tRNA(Pro), cytoplasmic + 16 tRNA(Ser), cytoplasmic + 11 tRNA(Thr), cytoplasmic + 8 tRNA(Asp), cytoplasmic + KLMA 30035 peptide + 7 s_1583 + 9 s_1591 | cytoplasm | - | - | -
r_KLMA_30042_peptide_translation | 391 ATP + 782 H2O + 391 GTP + 11 Val-tRNA(Val) + 9 Ile-tRNA(Ile) + 15 Leu-tRNA(Leu) + 2 Trp-tRNA(Trp) + 5 Met-tRNA(Met) + Cys-tRNA(Cys) + 6 His-tRNA(His) + 6 Tyr-tRNA(Tyr) + 14 Ala-tRNA(Ala) + 9 Asn-tRNA(Asn) + 11 Gln-tRNA(Gln) + 18 Gly-tRNA(Gly) + 16 Lys-tRNA(Lys) + 11 Phe-tRNA(Phe) + 10 Pro-tRNA(Pro) + 7 Ser-tRNA(Ser) + 10 Thr-tRNA(Thr) + 13 Asp-tRNA(Asp) + 6 s_0428 + 15 s_0748 → 782 H+ + 391 ADP + 782 phosphate + 391 GDP + 11 tRNA(Val), cytoplasmic + 9 tRNA(Ile), cytoplasmic + 15 tRNA(Leu), cytoplasmic + 2 tRNA(Trp), cytoplasmic + 5 tRNA(Met), cytoplasmic + tRNA(Cys), cytoplasmic + 6 tRNA(His), cytoplasmic + 6 tRNA(Tyr), cytoplasmic + 14 tRNA(Ala), cytoplasmic + 9 tRNA(Asn), cytoplasmic + 11 tRNA(Gln), cytoplasmic + 18 tRNA(Gly), cytoplasmic + 16 tRNA(Lys), cytoplasmic + 11 tRNA(Phe), cytoplasmic + 10 tRNA(Pro), cytoplasmic + 7 tRNA(Ser), cytoplasmic + 10 tRNA(Thr), cytoplasmic + 13 tRNA(Asp), cytoplasmic + KLMA 30042 peptide + 6 s_1583 + 15 s_1591 | cytoplasm | - | - | -
r_KLMA_30047_peptide_translation | 1043 ATP + 2086 H2O + 1043 GTP + 40 Val-tRNA(Val) + 32 Ile-tRNA(Ile) + 48 Leu-tRNA(Leu) + 6 Trp-tRNA(Trp) + 13 Met-tRNA(Met) + 11 Cys-tRNA(Cys) + 17 His-tRNA(His) + 23 Tyr-tRNA(Tyr) + 36 Ala-tRNA(Ala) + 16 Asn-tRNA(Asn) + 34 Gln-tRNA(Gln) + 30 Gly-tRNA(Gly) + 30 Lys-tRNA(Lys) + 12 Phe-tRNA(Phe) + 15 Pro-tRNA(Pro) + 39 Ser-tRNA(Ser) + 39 Thr-tRNA(Thr) + 27 Asp-tRNA(Asp) + 16 s_0428 + 37 s_0748 → 2086 H+ + 1043 ADP + 2086 phosphate + 1043 GDP + 40 tRNA(Val), cytoplasmic + 32 tRNA(Ile), cytoplasmic + 48 tRNA(Leu), cytoplasmic + 6 tRNA(Trp), cytoplasmic + 13 tRNA(Met), cytoplasmic + 11 tRNA(Cys), cytoplasmic + 17 tRNA(His), cytoplasmic + 23 tRNA(Tyr), cytoplasmic + 36 tRNA(Ala), cytoplasmic + 16 tRNA(Asn), cytoplasmic + 34 tRNA(Gln), cytoplasmic + 30 tRNA(Gly), cytoplasmic + 30 tRNA(Lys), cytoplasmic + 12 tRNA(Phe), cytoplasmic + 15 tRNA(Pro), cytoplasmic + 39 tRNA(Ser), cytoplasmic + 39 tRNA(Thr), cytoplasmic + 27 tRNA(Asp), cytoplasmic + KLMA 30047 peptide + 16 s_1583 + 37 s_1591 | cytoplasm | - | - | -
r_KLMA_30063_peptide_translation | 821 ATP + 1642 H2O + 821 GTP + 18 Val-tRNA(Val) + 28 Ile-tRNA(Ile) + 55 Leu-tRNA(Leu) + 10 Trp-tRNA(Trp) + 16 Met-tRNA(Met) + 4 Cys-tRNA(Cys) + 8 His-tRNA(His) + 25 Tyr-tRNA(Tyr) + 17 Ala-tRNA(Ala) + 13 Asn-tRNA(Asn) + 15 Gln-tRNA(Gln) + 14 Gly-tRNA(Gly) + 24 Lys-tRNA(Lys) + 32 Phe-tRNA(Phe) + 14 Pro-tRNA(Pro) + 35 Ser-tRNA(Ser) + 24 Thr-tRNA(Thr) + 16 Asp-tRNA(Asp) + 22 s_0428 + 20 s_0748 → 1642 H+ + 821 ADP + 1642 phosphate + 821 GDP + 18 tRNA(Val), cytoplasmic + 28 tRNA(Ile), cytoplasmic + 55 tRNA(Leu), cytoplasmic + 10 tRNA(Trp), cytoplasmic + 16 tRNA(Met), cytoplasmic + 4 tRNA(Cys), cytoplasmic + 8 tRNA(His), cytoplasmic + 25 tRNA(Tyr), cytoplasmic + 17 tRNA(Ala), cytoplasmic + 13 tRNA(Asn), cytoplasmic + 15 tRNA(Gln), cytoplasmic + 14 tRNA(Gly), cytoplasmic + 24 tRNA(Lys), cytoplasmic + 32 tRNA(Phe), cytoplasmic + 14 tRNA(Pro), cytoplasmic + 35 tRNA(Ser), cytoplasmic + 24 tRNA(Thr), cytoplasmic + 16 tRNA(Asp), cytoplasmic + KLMA 30063 peptide + 22 s_1583 + 20 s_1591 | cytoplasm | - | - | -
r_KLMA_30070_peptide_translation | 403 ATP + 806 H2O + 403 GTP + 9 Val-tRNA(Val) + 16 Ile-tRNA(Ile) + 22 Leu-tRNA(Leu) + 2 Trp-tRNA(Trp) + 2 Met-tRNA(Met) + 4 Cys-tRNA(Cys) + 4 His-tRNA(His) + 7 Tyr-tRNA(Tyr) + 13 Ala-tRNA(Ala) + 7 Asn-tRNA(Asn) + 8 Gln-tRNA(Gln) + 12 Gly-tRNA(Gly) + 14 Lys-tRNA(Lys) + 6 Phe-tRNA(Phe) + 7 Pro-tRNA(Pro) + 15 Ser-tRNA(Ser) + 10 Thr-tRNA(Thr) + 10 Asp-tRNA(Asp) + 13 s_0428 + 20 s_0748 → 806 H+ + 403 ADP + 806 phosphate + 403 GDP + 9 tRNA(Val), cytoplasmic + 16 tRNA(Ile), cytoplasmic + 22 tRNA(Leu), cytoplasmic + 2 tRNA(Trp), cytoplasmic + 2 tRNA(Met), cytoplasmic + 4 tRNA(Cys), cytoplasmic + 4 tRNA(His), cytoplasmic + 7 tRNA(Tyr), cytoplasmic + 13 tRNA(Ala), cytoplasmic + 7 tRNA(Asn), cytoplasmic + 8 tRNA(Gln), cytoplasmic + 12 tRNA(Gly), cytoplasmic + 14 tRNA(Lys), cytoplasmic + 6 tRNA(Phe), cytoplasmic + 7 tRNA(Pro), cytoplasmic + 15 tRNA(Ser), cytoplasmic + 10 tRNA(Thr), cytoplasmic + 10 tRNA(Asp), cytoplasmic + KLMA 30070 peptide + 13 s_1583 + 20 s_1591 | cytoplasm | - | - | -
r_KLMA_30071_peptide_translation | 1371 ATP + 2742 H2O + 1371 GTP + 46 Val-tRNA(Val) + 56 Ile-tRNA(Ile) + 71 Leu-tRNA(Leu) + Trp-tRNA(Trp) + 12 Met-tRNA(Met) + 3 Cys-tRNA(Cys) + 11 His-tRNA(His) + 16 Tyr-tRNA(Tyr) + 35 Ala-tRNA(Ala) + 31 Asn-tRNA(Asn) + 27 Gln-tRNA(Gln) + 40 Gly-tRNA(Gly) + 56 Lys-tRNA(Lys) + 25 Phe-tRNA(Phe) + 37 Pro-tRNA(Pro) + 53 Ser-tRNA(Ser) + 44 Thr-tRNA(Thr) + 37 Asp-tRNA(Asp) + 32 s_0428 + 52 s_0748 → 2742 H+ + 1371 ADP + 2742 phosphate + 1371 GDP + 46 tRNA(Val), cytoplasmic + 56 tRNA(Ile), cytoplasmic + 71 tRNA(Leu), cytoplasmic + tRNA(Trp), cytoplasmic + 12 tRNA(Met), cytoplasmic + 3 tRNA(Cys), cytoplasmic + 11 tRNA(His), cytoplasmic + 16 tRNA(Tyr), cytoplasmic + 35 tRNA(Ala), cytoplasmic + 31 tRNA(Asn), cytoplasmic + 27 tRNA(Gln), cytoplasmic + 40 tRNA(Gly), cytoplasmic + 56 tRNA(Lys), cytoplasmic + 25 tRNA(Phe), cytoplasmic + 37 tRNA(Pro), cytoplasmic + 53 tRNA(Ser), cytoplasmic + 44 tRNA(Thr), cytoplasmic + 37 tRNA(Asp), cytoplasmic + KLMA 30071 peptide + 32 s_1583 + 52 s_1591 | cytoplasm | - | - | -
r_KLMA_30073_peptide_translation | 1161 ATP + 2322 H2O + 1161 GTP + 55 Val-tRNA(Val) + 54 Ile-tRNA(Ile) + 50 Leu-tRNA(Leu) + 12 Trp-tRNA(Trp) + 9 Met-tRNA(Met) + 7 Cys-tRNA(Cys) + 7 His-tRNA(His) + 26 Tyr-tRNA(Tyr) + 46 Ala-tRNA(Ala) + 37 Asn-tRNA(Asn) + 12 Gln-tRNA(Gln) + 56 Gly-tRNA(Gly) + 31 Lys-tRNA(Lys) + 40 Phe-tRNA(Phe) + 21 Pro-tRNA(Pro) + 41 Ser-tRNA(Ser) + 24 Thr-tRNA(Thr) + 14 Asp-tRNA(Asp) + 11 s_0428 + 27 s_0748 → 2322 H+ + 1161 ADP + 2322 phosphate + 1161 GDP + 55 tRNA(Val), cytoplasmic + 54 tRNA(Ile), cytoplasmic + 50 tRNA(Leu), cytoplasmic + 12 tRNA(Trp), cytoplasmic + 9 tRNA(Met), cytoplasmic + 7 tRNA(Cys), cytoplasmic + 7 tRNA(His), cytoplasmic + 26 tRNA(Tyr), cytoplasmic + 46 tRNA(Ala), cytoplasmic + 37 tRNA(Asn), cytoplasmic + 12 tRNA(Gln), cytoplasmic + 56 tRNA(Gly), cytoplasmic + 31 tRNA(Lys), cytoplasmic + 40 tRNA(Phe), cytoplasmic + 21 tRNA(Pro), cytoplasmic + 41 tRNA(Ser), cytoplasmic + 24 tRNA(Thr), cytoplasmic + 14 tRNA(Asp), cytoplasmic + KLMA 30073 peptide + 11 s_1583 + 27 s_1591 | cytoplasm | - | - | -
r_KLMA_30075_peptide_translation | 967 ATP + 1934 H2O + 967 GTP + 33 Val-tRNA(Val) + 31 Ile-tRNA(Ile) + 53 Leu-tRNA(Leu) + 7 Trp-tRNA(Trp) + 13 Met-tRNA(Met) + 4 Cys-tRNA(Cys) + 13 His-tRNA(His) + 10 Tyr-tRNA(Tyr) + 48 Ala-tRNA(Ala) + 16 Asn-tRNA(Asn) + 18 Gln-tRNA(Gln) + 21 Gly-tRNA(Gly) + 24 Lys-tRNA(Lys) + 22 Phe-tRNA(Phe) + 16 Pro-tRNA(Pro) + 33 Ser-tRNA(Ser) + 30 Thr-tRNA(Thr) + 27 Asp-tRNA(Asp) + 28 s_0428 + 36 s_0748 → 1934 H+ + 967 ADP + 1934 phosphate + 967 GDP + 33 tRNA(Val), cytoplasmic + 31 tRNA(Ile), cytoplasmic + 53 tRNA(Leu), cytoplasmic + 7 tRNA(Trp), cytoplasmic + 13 tRNA(Met), cytoplasmic + 4 tRNA(Cys), cytoplasmic + 13 tRNA(His), cytoplasmic + 10 tRNA(Tyr), cytoplasmic + 48 tRNA(Ala), cytoplasmic + 16 tRNA(Asn), cytoplasmic + 18 tRNA(Gln), cytoplasmic + 21 tRNA(Gly), cytoplasmic + 24 tRNA(Lys), cytoplasmic + 22 tRNA(Phe), cytoplasmic + 16 tRNA(Pro), cytoplasmic + 33 tRNA(Ser), cytoplasmic + 30 tRNA(Thr), cytoplasmic + 27 tRNA(Asp), cytoplasmic + KLMA 30075 peptide + 28 s_1583 + 36 s_1591 | cytoplasm | - | - | -
r_KLMA_30086_peptide_translation | 579 ATP + 1158 H2O + 579 GTP + 22 Val-tRNA(Val) + 9 Ile-tRNA(Ile) + 27 Leu-tRNA(Leu) + 2 Trp-tRNA(Trp) + 6 Met-tRNA(Met) + 5 Cys-tRNA(Cys) + 14 His-tRNA(His) + 12 Tyr-tRNA(Tyr) + 18 Ala-tRNA(Ala) + 15 Asn-tRNA(Asn) + 8 Gln-tRNA(Gln) + 25 Gly-tRNA(Gly) + 15 Lys-tRNA(Lys) + 14 Phe-tRNA(Phe) + 7 Pro-tRNA(Pro) + 13 Ser-tRNA(Ser) + 21 Thr-tRNA(Thr) + 14 Asp-tRNA(Asp) + 14 s_0428 + 28 s_0748 → 1158 H+ + 579 ADP + 1158 phosphate + 579 GDP + 22 tRNA(Val), cytoplasmic + 9 tRNA(Ile), cytoplasmic + 27 tRNA(Leu), cytoplasmic + 2 tRNA(Trp), cytoplasmic + 6 tRNA(Met), cytoplasmic + 5 tRNA(Cys), cytoplasmic + 14 tRNA(His), cytoplasmic + 12 tRNA(Tyr), cytoplasmic + 18 tRNA(Ala), cytoplasmic + 15 tRNA(Asn), cytoplasmic + 8 tRNA(Gln), cytoplasmic + 25 tRNA(Gly), cytoplasmic + 15 tRNA(Lys), cytoplasmic + 14 tRNA(Phe), cytoplasmic + 7 tRNA(Pro), cytoplasmic + 13 tRNA(Ser), cytoplasmic + 21 tRNA(Thr), cytoplasmic + 14 tRNA(Asp), cytoplasmic + KLMA 30086 peptide + 14 s_1583 + 28 s_1591 | cytoplasm | - | - | -
r_KLMA_30088_peptide_translation | 1405 ATP + 2810 H2O + 1405 GTP + 53 Val-tRNA(Val) + 48 Ile-tRNA(Ile) + 58 Leu-tRNA(Leu) + 11 Trp-tRNA(Trp) + 19 Met-tRNA(Met) + 7 Cys-tRNA(Cys) + 19 His-tRNA(His) + 32 Tyr-tRNA(Tyr) + 53 Ala-tRNA(Ala) + 31 Asn-tRNA(Asn) + 19 Gln-tRNA(Gln) + 53 Gly-tRNA(Gly) + 64 Lys-tRNA(Lys) + 17 Phe-tRNA(Phe) + 28 Pro-tRNA(Pro) + 33 Ser-tRNA(Ser) + 44 Thr-tRNA(Thr) + 34 Asp-tRNA(Asp) + 23 s_0428 + 56 s_0748 → 2810 H+ + 1405 ADP + 2810 phosphate + 1405 GDP + 53 tRNA(Val), cytoplasmic + 48 tRNA(Ile), cytoplasmic + 58 tRNA(Leu), cytoplasmic + 11 tRNA(Trp), cytoplasmic + 19 tRNA(Met), cytoplasmic + 7 tRNA(Cys), cytoplasmic + 19 tRNA(His), cytoplasmic + 32 tRNA(Tyr), cytoplasmic + 53 tRNA(Ala), cytoplasmic + 31 tRNA(Asn), cytoplasmic + 19 tRNA(Gln), cytoplasmic + 53 tRNA(Gly), cytoplasmic + 64 tRNA(Lys), cytoplasmic + 17 tRNA(Phe), cytoplasmic + 28 tRNA(Pro), cytoplasmic + 33 tRNA(Ser), cytoplasmic + 44 tRNA(Thr), cytoplasmic + 34 tRNA(Asp), cytoplasmic + KLMA 30088 peptide + 23 s_1583 + 56 s_1591 | cytoplasm | - | - | -
r_KLMA_30089_peptide_translation | 869 ATP + 1738 H2O + 869 GTP + 25 Val-tRNA(Val) + 23 Ile-tRNA(Ile) + 35 Leu-tRNA(Leu) + 12 Trp-tRNA(Trp) + 12 Met-tRNA(Met) + 3 Cys-tRNA(Cys) + 17 His-tRNA(His) + 18 Tyr-tRNA(Tyr) + 16 Ala-tRNA(Ala) + 30 Asn-tRNA(Asn) + 9 Gln-tRNA(Gln) + 33 Gly-tRNA(Gly) + 23 Lys-tRNA(Lys) + 31 Phe-tRNA(Phe) + 23 Pro-tRNA(Pro) + 48 Ser-tRNA(Ser) + 15 Thr-tRNA(Thr) + 18 Asp-tRNA(Asp) + 26 s_0428 + 17 s_0748 → 1738 H+ + 869 ADP + 1738 phosphate + 869 GDP + 25 tRNA(Val), cytoplasmic + 23 tRNA(Ile), cytoplasmic + 35 tRNA(Leu), cytoplasmic + 12 tRNA(Trp), cytoplasmic + 12 tRNA(Met), cytoplasmic + 3 tRNA(Cys), cytoplasmic + 17 tRNA(His), cytoplasmic + 18 tRNA(Tyr), cytoplasmic + 16 tRNA(Ala), cytoplasmic + 30 tRNA(Asn), cytoplasmic + 9 tRNA(Gln), cytoplasmic + 33 tRNA(Gly), cytoplasmic + 23 tRNA(Lys), cytoplasmic + 31 tRNA(Phe), cytoplasmic + 23 tRNA(Pro), cytoplasmic + 48 tRNA(Ser), cytoplasmic + 15 tRNA(Thr), cytoplasmic + 18 tRNA(Asp), cytoplasmic + KLMA 30089 peptide + 26 s_1583 + 17 s_1591 | cytoplasm | - | - | -
r_KLMA_30093_peptide_translation | 641 ATP + 1282 H2O + 641 GTP + 27 Val-tRNA(Val) + 24 Ile-tRNA(Ile) + 27 Leu-tRNA(Leu) + Trp-tRNA(Trp) + 8 Met-tRNA(Met) + 4 Cys-tRNA(Cys) + 8 His-tRNA(His) + 13 Tyr-tRNA(Tyr) + 25 Ala-tRNA(Ala) + 20 Asn-tRNA(Asn) + 14 Gln-tRNA(Gln) + 32 Gly-tRNA(Gly) + 20 Lys-tRNA(Lys) + 18 Phe-tRNA(Phe) + 10 Pro-tRNA(Pro) + 21 Ser-tRNA(Ser) + 19 Thr-tRNA(Thr) + 6 Asp-tRNA(Asp) + 12 s_0428 + 11 s_0748 → 1282 H+ + 641 ADP + 1282 phosphate + 641 GDP + 27 tRNA(Val), cytoplasmic + 24 tRNA(Ile), cytoplasmic + 27 tRNA(Leu), cytoplasmic + tRNA(Trp), cytoplasmic + 8 tRNA(Met), cytoplasmic + 4 tRNA(Cys), cytoplasmic + 8 tRNA(His), cytoplasmic + 13 tRNA(Tyr), cytoplasmic + 25 tRNA(Ala), cytoplasmic + 20 tRNA(Asn), cytoplasmic + 14 tRNA(Gln), cytoplasmic + 32 tRNA(Gly), cytoplasmic + 20 tRNA(Lys), cytoplasmic + 18 tRNA(Phe), cytoplasmic + 10 tRNA(Pro), cytoplasmic + 21 tRNA(Ser), cytoplasmic + 19 tRNA(Thr), cytoplasmic + 6 tRNA(Asp), cytoplasmic + KLMA 30093 peptide + 12 s_1583 + 11 s_1591 | cytoplasm | - | - | -
r_KLMA_30099_peptide_translation | 1135 ATP + 2270 H2O + 1135 GTP + 37 Val-tRNA(Val) + 36 Ile-tRNA(Ile) + 44 Leu-tRNA(Leu) + 5 Trp-tRNA(Trp) + 6 Met-tRNA(Met) + 5 Cys-tRNA(Cys) + 13 His-tRNA(His) + 27 Tyr-tRNA(Tyr) + 42 Ala-tRNA(Ala) + 23 Asn-tRNA(Asn) + 20 Gln-tRNA(Gln) + 56 Gly-tRNA(Gly) + 40 Lys-tRNA(Lys) + 27 Phe-tRNA(Phe) + 27 Pro-tRNA(Pro) + 34 Ser-tRNA(Ser) + 37 Thr-tRNA(Thr) + 30 Asp-tRNA(Asp) + 19 s_0428 + 39 s_0748 → 2270 H+ + 1135 ADP + 2270 phosphate + 1135 GDP + 37 tRNA(Val), cytoplasmic + 36 tRNA(Ile), cytoplasmic + 44 tRNA(Leu), cytoplasmic + 5 tRNA(Trp), cytoplasmic + 6 tRNA(Met), cytoplasmic + 5 tRNA(Cys), cytoplasmic + 13 tRNA(His), cytoplasmic + 27 tRNA(Tyr), cytoplasmic + 42 tRNA(Ala), cytoplasmic + 23 tRNA(Asn), cytoplasmic + 20 tRNA(Gln), cytoplasmic + 56 tRNA(Gly), cytoplasmic + 40 tRNA(Lys), cytoplasmic + 27 tRNA(Phe), cytoplasmic + 27 tRNA(Pro), cytoplasmic + 34 tRNA(Ser), cytoplasmic + 37 tRNA(Thr), cytoplasmic + 30 tRNA(Asp), cytoplasmic + KLMA 30099 peptide + 19 s_1583 + 39 s_1591 | cytoplasm | - | - | -